One subsystem of blankName (saracardoso/Metabolic_Models), a genome-scale metabolic model of Homo sapiens: 30 reactions and 13 genes.

1. MAR07225, EC 3.2.1.166
   H2O + heparan sulfate proteoglycan -> [protein]-L-serine + heparan sulfate, free chain  (lysosome)
   Genes: HPSE2 or HPSE

2. MAR07226, EC 3.1.6.14
   H2O + heparan sulfate, free chain -> H+ + heparan sulfate, degradation product 1 + sulfate  (lysosome)
   Genes: GNS

3. MAR07227, EC 3.10.1.1
   H2O + heparan sulfate, degradation product 1 -> H+ + heparan sulfate, degradation product 2 + sulfate  (lysosome)
   Genes: SGSH

4. MAR07228, EC 2.3.1.78
   acetyl-CoA [cytosol] + heparan sulfate, degradation product 2 [lysosome] -> CoA [cytosol] + H+ [lysosome] + heparan sulfate, degradation product 3 [lysosome]
   Genes: HGSNAT

5. MAR07229, EC 3.2.1.50
   H2O + heparan sulfate, degradation product 3 -> heparan sulfate, degradation product 4 + N-acetylglucosamine  (lysosome)
   Genes: NAGLU

6. MAR07230, EC 3.2.1.76
   H2O + heparan sulfate, degradation product 4 -> heparan sulfate, degradation product 5 + L-iduronic acid  (lysosome)
   Genes: IDUA

7. MAR07231, EC 3.1.6.14
   H2O + heparan sulfate, degradation product 5 -> H+ + heparan sulfate, degradation product 6 + sulfate  (lysosome)
   Genes: GNS

8. MAR07232, EC 3.10.1.1
   H2O + heparan sulfate, degradation product 6 -> H+ + heparan sulfate, degradation product 7 + sulfate  (lysosome)
   Genes: SGSH

9. MAR07233, EC 2.3.1.78
   acetyl-CoA [cytosol] + heparan sulfate, degradation product 7 [lysosome] -> CoA [cytosol] + H+ [lysosome] + heparan sulfate, degradation product 8 [lysosome]
   Genes: HGSNAT

10. MAR07234, EC 3.2.1.50
   H2O + heparan sulfate, degradation product 8 -> heparan sulfate, degradation product 9 + N-acetylglucosamine  (lysosome)
   Genes: NAGLU

11. MAR07235, EC 3.2.1.31
   H2O + heparan sulfate, degradation product 9 -> glucuronate + heparan sulfate, degradation product 10  (lysosome)
   Genes: KL or GUSB

12. MAR07236
   H2O + heparan sulfate, degradation product 10 -> H+ + heparan sulfate, degradation product 11 + sulfate  (lysosome)

13. MAR07237, EC 3.1.6.14
   H2O + heparan sulfate, degradation product 11 -> H+ + heparan sulfate, degradation product 12 + sulfate  (lysosome)
   Genes: GNS

14. MAR07238, EC 3.10.1.1
   H2O + heparan sulfate, degradation product 12 -> H+ + heparan sulfate, degradation product 13 + sulfate  (lysosome)
   Genes: SGSH

15. MAR07239, EC 2.3.1.78
   acetyl-CoA [cytosol] + heparan sulfate, degradation product 13 [lysosome] -> CoA [cytosol] + H+ [lysosome] + heparan sulfate, degradation product 14 [lysosome]
   Genes: HGSNAT

16. MAR07240, EC 3.2.1.50
   H2O + heparan sulfate, degradation product 14 -> heparan sulfate, degradation product 15 + N-acetylglucosamine  (lysosome)
   Genes: NAGLU

17. MAR07241, EC 3.1.6.13
   H2O + heparan sulfate, degradation product 15 -> H+ + heparan sulfate, degradation product 16 + sulfate  (lysosome)
   Genes: IDS

18. MAR07242, EC 3.2.1.76
   H2O + heparan sulfate, degradation product 16 -> heparan sulfate, degradation product 17 + L-iduronic acid  (lysosome)
   Genes: IDUA

19. MAR07243
   H2O + heparan sulfate, degradation product 17 -> H+ + heparan sulfate, degradation product 18 + sulfate  (lysosome)

20. MAR07244, EC 3.10.1.1
   H2O + heparan sulfate, degradation product 18 -> H+ + heparan sulfate, degradation product 19 + sulfate  (lysosome)
   Genes: SGSH

21. MAR07245, EC 2.3.1.78
   acetyl-CoA [cytosol] + heparan sulfate, degradation product 19 [lysosome] -> CoA [cytosol] + H+ [lysosome] + heparan sulfate, degradation product 20 [lysosome]
   Genes: HGSNAT

22. MAR07246, EC 3.2.1.50
   H2O + heparan sulfate, degradation product 20 -> heparan sulfate, degradation product 21 + N-acetylglucosamine  (lysosome)
   Genes: NAGLU

23. MAR07247, EC 3.1.6.13
   H2O + heparan sulfate, degradation product 21 -> H+ + heparan sulfate, degradation product 22 + sulfate  (lysosome)
   Genes: IDS

24. MAR07248, EC 3.2.1.76
   H2O + heparan sulfate, degradation product 22 -> heparan sulfate, degradation product 23 + L-iduronic acid  (lysosome)
   Genes: IDUA

25. MAR07249
   H2O + heparan sulfate, degradation product 23 -> H+ + heparan sulfate, degradation product 24 + sulfate  (lysosome)

26. MAR07250, EC 3.2.1.50
   H2O + heparan sulfate, degradation product 24 -> heparan sulfate, degradation product 25 + N-acetylglucosamine  (lysosome)
   Genes: NAGLU

27. MAR07251
   3 H2O + heparan sulfate, degradation product 25 -> D-xylose + 2 galactose + glucuronate  (lysosome)

28. MAR07571, EC 3.2.1.31
   H2O + hyaluronate -> glucuronate + hyaluronan degradation product 1  (lysosome)
   Genes: KL or GUSB

29. MAR07572, EC 3.2.1.52
   H2O + hyaluronan degradation product 1 -> hyaluronan biosynthesis, precursor 1 + N-acetylglucosamine  (lysosome)
   Genes: HEXB or HEXD or HEXA

30. MAR07573
   2 H2O + hyaluronan biosynthesis, precursor 1 -> glucuronate + N-acetylglucosamine  (lysosome)
   Genes: GUSB

Subsystem: Heparan sulfate degradation